Path2Models BMID000000141124: Riboflavin metabolism
Organism: Geobacter sp. (strain FRC-32)
9 reactions and 5 genes.
The model assigns no subsystems; reactions are grouped by the KEGG pathway of their KEGG reaction, so a group may be only a fragment of its pathway. Arrows are two-way because the pipeline did not curate directions.

1. ATP:FMN adenylyltransferase (MNXR55426_i), EC 2.7.7.2
   H(+) + ATP + flavin mononucleotide <-> diphosphate(3-) + FAD  (intracellular)
   Genes: Geob_3378

2. GTP 7,8-8,9-dihydrolase (diphosphate-forming) (MNXR2835_i), EC 3.5.4.25
   3 H2O + GTP <-> 2 H(+) + diphosphate(3-) + formate + 2,5-diamino-4-hydroxy-6-(5-phosphonatoribosylamino)pyrimidine(3-)  (intracellular)
   Genes: Geob_2677

3. 2,5-Diamino-6-hydroxy-4-(5-phosphoribosylamino)-pyrimidine 2-aminohydrolase (MNXR1583_i), EC 3.5.4.26
   H(+) + H2O + 2,5-diamino-4-hydroxy-6-(5-phosphonatoribosylamino)pyrimidine(3-) <-> NH4(+) + 5-amino-6-(5-phospho-D-ribosylamino)uracil  (intracellular)
   Genes: Geob_2675

4. 5-amino-6-(5-phosphoribitylamino)uracil:NADP+ 1'-oxidoreductase (MNXR745_i), EC 1.1.1.193
   H(+) + 5-amino-6-(5-phospho-D-ribosylamino)uracil + NADPH <-> 5-amino-6-(5-phospho-D-ribitylamino)uracil + NADP(+)  (intracellular)
   Genes: Geob_2675

5. D-ribulose 5-phosphate formate-lyase (L-3,4-dihydroxybutan-2-one 4-phosphate-forming) (MNXR55201_i), EC 4.1.99.12
   H(+) + 1-deoxy-L-glycero-tetrulose 4-phosphate + formate <-> D-ribulose 5-phosphate(2-)  (intracellular)
   Genes: Geob_2677

6. ATP:riboflavin 5'-phosphotransferase (MNXR55877_i), EC 2.7.1.26
   H(+) + flavin mononucleotide + ADP <-> riboflavin + ATP  (intracellular)
   Genes: Geob_3378

7. 6,7-Dimethyl-8-(1-D-ribityl)lumazine:6,7-dimethyl-8-(1-D-ribityl)lumazine 2,3-butanediyltransferase (MNXR4584_i), EC 2.5.1.9
   H(+) + riboflavin + 5-amino-6-(D-ribitylamino)uracil <-> H(+) + 2 6,7-dimethyl-8-(1-D-ribityl)lumazine  (intracellular)
   Genes: Geob_2676

8. 5-amino-6-(D-ribitylamino)uracil butanedionetransferase (MNXR55878_i), EC 2.5.1.78, 2.5.1.9
   H(+) + 6,7-dimethyl-8-(1-D-ribityl)lumazine + 2 H2O + phosphate <-> H(+) + 1-deoxy-L-glycero-tetrulose 4-phosphate + 5-amino-6-(D-ribitylamino)uracil  (intracellular)
   Genes: Geob_2678

9. CTP:riboflavin 5'-phosphotransferase (MNXR57281_i), EC 2.7.1.161
   H(+) + CDP + flavin mononucleotide <-> riboflavin + CTP(3-)  (intracellular)
   Genes: Geob_3378

Genes: Geob_2677, Geob_3378, Geob_2675, Geob_2678, Geob_2676